One subsystem of AGORA2 Enterococcus faecalis SF5039, a genome-scale metabolic model of Enterococcus faecalis SF5039, version 2.01: 3 reactions and 2 genes.

1. acetolactate decarboxylase, EC 4.1.1.5
   (S)-2-Acetolactate + H+ → (R)-Acetoin + CO2  (cytosol)
   Genes: WUI_RS14240

2. acetoin dehydrogenase complex, EC 2.3.1.190
   (R)-Acetoin + CoA + NAD+ ⇌ Acetaldehyde + Acetyl-CoA + H+ + NADH  (cytosol)

3. Butyrate kinase, reversible, EC 2.7.2.7
   ATP + Butyrate ⇌ ADP + Butanoyl phosphate  (cytosol)
   Genes: WUI_RS16095

Subsystem: Butanoate metabolism